Organism: Agrobacterium tumefaciens F2
Category: Metabolite Pathway / Metabolic
Propagated by homology from SMP0653536

## Description
The metabolism of 1-Acyl-sn-glycero-3-phosphoethanolamine compounds represents a tightly coordinated sequence of biosynthetic and degradative processes that connect lipid metabolism with central carbon pathways such as glycolysis. The pathway typically begins with the formation of glycerol 3-phosphate, generated through the NADPH-dependent reduction of dihydroxyacetone phosphate (DHAP) by glycerol-3-phosphate dehydrogenase, linking the lipid pathway to glycolytic intermediates. This glycerol 3-phosphate then serves as a foundational scaffold for phospholipid biosynthesis. In the first acylation step, glycerol-3-phosphate acyltransferase transfers an acyl group from a corresponding acyl-CoA (such as lauroyl-, myristoyl-, or palmitoyl-CoA) to the sn-1 position, producing a lysophosphatidic acid (LysoPA) species. A second acyl chain, typically unsaturated, is added at the sn-2 position by 1-acylglycerol-3-phosphate O-acyltransferase, forming a fully acylated phosphatidic acid (PA). This PA is then activated by CDP-diglyceride synthetase using cytidine triphosphate (CTP) to yield CDP-diacylglycerol (CDP-DG), a key intermediate in the biosynthesis of phospholipids. Through the action of phosphatidylserine synthase, L-serine is incorporated to form phosphatidylserine (PS), which is subsequently decarboxylated by phosphatidylserine decarboxylase to produce phosphatidylethanolamine (PE). This PE can then undergo N-acylation of its ethanolamine headgroup, catalyzed by phospholipase A1, which transfers an additional acyl group (often saturated) from an acyl-CoA to form 1-Acyl-sn-glycero-3-phosphoethanolamine (N-acyl-PE). At this point, the N-acyl-PE molecule may function as a membrane-associated signaling or structural lipid. However, it can also be routed back into central metabolism. Glycerophosphoryl diester phosphodiesterase hydrolyzes the compound to yield 1-acyl-sn-glycerol 3-phosphate, ethanolamine, and a proton. The liberated ethanolamine is further catabolized by ethanolamine ammonia-lyase, which converts it into acetaldehyde and ammonia. Acetaldehyde is then oxidized by acetaldehyde dehydrogenase in the presence of NAD⁺ and Coenzyme A to form acetyl-CoA, a core metabolic intermediate that feeds directly into the TCA cycle or glycolysis via the acetyl-CoA.

Pathway: 2-Acyl-sn-glycero-3-phosphoglycerol (N-C16:0) metabolism (SMP0678569)